One subsystem of P2_D12 (Mvgnu/glyclact), a genome-scale metabolic model of an organism or community that the file does not name: 5 reactions and 2 genes.
The model file names no subsystems; reactions are grouped by the subsystem or pathway that their identifiers have in BiGG, VMH, KEGG or MetaCyc, so a group may be only a fragment of its pathway.

1. Dihydropyrimidinase (5,6-dihydrouracil), EC 3.5.2.2
   5,6-dihydrouracil + H2O => N-Carbamoyl-beta-alanine + H+  (cytosol)

2. Dihydropyrimidinase (dihydrothymine), EC 3.5.2.2
   5,6-Dihydrothymine + H2O => 3-Ureidoisobutyrate + H+  (cytosol)

3. Beta-ureidopropionase (D-3-amino-isobutanoate forming)
   3-Ureidoisobutyrate + H2O + 2 H+ => D-3-Amino-isobutanoate + CO2 + Ammonium  (cytosol)
   Genes: JOLBCOOK_01051

4. Dihydrouracil dehydrogenase (NADP), EC 1.3.1.2
   5,6-dihydrouracil + NADP+ <=> H+ + NADPH + Uracil  (cytosol)
   Genes: JOLBCOOK_03209

5. Dihydrothymin dehydrogenase (NADP), EC 1.3.1.2
   5,6-Dihydrothymine + NADP+ <=> H+ + NADPH + Thymine  (cytosol)
   Genes: JOLBCOOK_03209

Genes: JOLBCOOK_01051, JOLBCOOK_03209

Subsystem: Pyrimidine catabolism